Glycine, serine and threonine metabolism in Xanthomonas campestris pv. campestris str. ATCC 33913
Subsystem of Xanthomonas_campestris_pv._campestris_str._ATCC_33913_SEED_model (yw595/SEED), a genome-scale metabolic model of Xanthomonas campestris pv. campestris str. ATCC 33913. It holds 27 reactions and 30 genes.
The model file names no subsystems; reactions are grouped by the subsystem or pathway that their identifiers have in BiGG, VMH, KEGG or MetaCyc, so a group may be only a fragment of its pathway.

reaction | equation | compartment | EC | gene rule | PMID
rxn01302: L-Homoserine:NADP+ oxidoreductase | NADP + L-Homoserine <-> NADPH + H+ + L-Aspartate4-semialdehyde | cytosol | 1.1.1.3 | (peg.3057) or (peg.2149) or (peg.1920) | -
rxn01301: L-Homoserine:NAD+ oxidoreductase | NAD + L-Homoserine <-> NADH + H+ + L-Aspartate4-semialdehyde | cytosol | 1.1.1.3 | (peg.3057) or (peg.2149) or (peg.1920) | -
rxn01011: D-Glycerate:NADP+ 2-oxidoreductase | NAD + Glycerate <-> NADH + H+ + Hydroxypyruvate | cytosol | 1.1.1.26 | peg.2717 | -
rxn01013: D-Glycerate:NADP+ 2-oxidoreductase | NADP + Glycerate <-> NADPH + H+ + Hydroxypyruvate | cytosol | 1.1.1.79 | peg.2717 | -
rxn00422: L-Serine:pyruvate aminotransferase | Pyruvate + L-Serine <-> L-Alanine + Hydroxypyruvate | cytosol | 2.6.1.51 | peg.314 | -
rxn00742: L-Cystathionine Lysteine-lyase (deaminating) | H2O + Cystathionine -> NH3 + L-Cysteine + 2-Oxobutyrate | cytosol | 4.4.1.1 | peg.659 | -
rxn02914: 3-Phosphoserine:2-oxoglutarate aminotransferase | 2-Oxoglutarate + phosphoserine <-> L-Glutamate + 3-Phosphonooxypyruvate | cytosol | 2.6.1.52 | peg.1702 | -
rxn01101: 3-Phospho-D-glycerate:NAD+ 2-oxidoreductase | NAD + 3-Phosphoglycerate <-> NADH + H+ + 3-Phosphonooxypyruvate | cytosol | 1.1.1.95 | (peg.21) or (peg.1947) | -
rxn01300: ATP:L-homoserine O-phosphotransferase | ATP + L-Homoserine <-> ADP + O-Phospho-L-homoserine | cytosol | 2.7.1.39 | peg.1921 | -
rxn01069: O-Phospho-L-homoserine phospho-lyase (adding water) | H2O + O-Phospho-L-homoserine -> Phosphate + H+ + L-Threonine | cytosol | 4.2.99.2 | peg.1923 | -
rxn00541: L-Threonine acetaldehyde-lyase | L-Threonine <-> Glycine + Acetaldehyde | cytosol | 4.1.2.5 | peg.507 | -
rxn00692: 5,10-Methylenetetrahydrofolate:glycine hydroxymethyltransferase | H2O + Glycine + 5-10-Methylenetetrahydrofolate <-> L-Serine + Tetrahydrofolate | cytosol | 2.1.2.1 | peg.755 | -
rxn00165: L-serine ammonia-lyase | L-Serine -> NH3 + Pyruvate | cytosol | 4.3.1.15 | peg.3055 | -
rxn01964: L-Serine hydro-lyase (adding indoleglycerol-phosphate) | L-Serine + Indoleglycerol phosphate <-> H2O + L-Tryptophan + Glyceraldehyde3-phosphate | cytosol | 4.2.1.20 | peg.2707 and peg.2709 | -
rxn06600: S-aminomethyldihydrolipoylprotein:(6S)-tetrahydrofolate | Tetrahydrofolate + S-Aminomethyldihydrolipoylprotein -> NH3 + 5-10-Methylenetetrahydrofolate + Dihydrolipolprotein | cytosol | 2.1.2.10 | peg.3078 and peg.3079 | -
rxn06493: dihydrolipoylprotein:NAD+ oxidoreductase | NAD + Dihydrolipolprotein <-> NADH + H+ + Lipoylprotein | cytosol | 1.8.1.4 | (peg.1188 and peg.3078) or (peg.3078) | -
rxn06377: glycine:lipoylprotein oxidoreductase (decarboxylating and | Glycine + H+ + Lipoylprotein -> CO2 + S-Aminomethyldihydrolipoylprotein | cytosol | 1.4.4.2 | peg.1188 | -
rxn00274: Succinyl-CoA:glycine C-succinyl-transferase(decarboxylating) | Acetyl-CoA + Glycine <-> CoA + L-2-Amino-acetoacetate | cytosol | 2.3.1.37 | peg.1011 | -
rxn01068: L-Threonine:NAD+ oxidoreductase | NAD + L-Threonine <-> NADH + H+ + L-2-Amino-acetoacetate | cytosol | 1.1.1.103 | peg.1018 | -
rxn00737: L-threonine ammonia-lyase | L-Threonine -> NH3 + 2-Oxobutyrate | cytosol | 4.3.1.19 | (peg.3557) or (peg.416) | -
rxn00337: ATP:L-aspartate 4-phosphotransferase | ATP + L-Aspartate + H+ <-> ADP + 4-Phospho-L-aspartate | cytosol | 2.7.2.4 | (peg.2926) or (peg.3057) or (peg.1920) | -
rxn01643: L-Aspartate-4-semialdehyde:NADP+ oxidoreductase (phosphorylating) | NADPH + 4-Phospho-L-aspartate -> NADP + Phosphate + L-Aspartate4-semialdehyde | cytosol | 1.2.1.11 | peg.2716 | -
rxn01102: ATP:(R)-glycerate 3-phosphotransferase | ATP + Glycerate <-> ADP + 3-Phosphoglycerate | cytosol | 2.7.1.31 | peg.4537 | -
rxn00420: L-O-Phosphoserine phosphohydrolase | H2O + phosphoserine -> Phosphate + L-Serine + H+ | cytosol | 3.1.3.3 | (peg.1437) or (peg.1257) | -
rxn10770: choline dehydrogenase | NAD + Choline <-> NADH + H+ + Betaine aldehyde | cytosol | 1.1.1.1 | peg.3641 | -
rxn01868: p-Cumic alcohol:NADP+ oxidoreductase | H2O + NADP + Betaine aldehyde <-> NADPH + 2 H+ + BET | cytosol | 1.2.1.8 | peg.3640 | -
rxn01867: p-cumic alcohol:NAD+ oxidoreductase | H2O + NAD + Betaine aldehyde <-> NADH + 2 H+ + BET | cytosol | 1.2.1.8 | peg.3640 | -